A KEGG organism pathway
Organism: Neoasaia chiangmaiensis (Prokaryotes > Bacteria > Alphaproteobacteria > Neoasaia)
Derived from the reference map by orthology, which does not show that the pathway is active here.

[Reaction sequence 1]
1) Acetyl-[acyl-carrier protein] + Malonyl-[acyl-carrier protein] => Acetoacetyl-[acp]. Acetyl-[acyl-carrier protein] + Malonyl-[acyl-carrier protein] <=> Acetoacetyl-[acp] + CO2 + Acyl-carrier protein (R04355, EC 2.3.1.179, 2.3.1.41). Catalysed by 3-oxoacyl-[acyl-carrier-protein] synthase I: A0U93_00960; 3-oxoacyl-[acyl-carrier-protein] synthase II: A0U93_13735.
2) Acetoacetyl-[acp] => (3R)-3-Hydroxybutanoyl-[acyl-carrier protein]. (3R)-3-Hydroxybutanoyl-[acyl-carrier protein] + NADP+ <=> Acetoacetyl-[acp] + NADPH + H+ (R04533, EC 1.1.1.100). Catalysed by 3-oxoacyl-[acyl-carrier protein] reductase: A0U93_00275, fabG (A0U93_00975), A0U93_03565, A0U93_03975, A0U93_09380, A0U93_09555, A0U93_13725.
3) (3R)-3-Hydroxybutanoyl-[acyl-carrier protein] => But-2-enoyl-[acyl-carrier protein]. (3R)-3-Hydroxybutanoyl-[acyl-carrier protein] <=> But-2-enoyl-[acyl-carrier protein] + H2O (R04428, EC 4.2.1.59). Catalysed by 3-hydroxyacyl-[acyl-carrier-protein] dehydratase: A0U93_10855.
4) But-2-enoyl-[acyl-carrier protein] => Butyryl-[acp]. Butyryl-[acp] + NAD+ <=> But-2-enoyl-[acyl-carrier protein] + NADH + H+ (R04429, EC 1.3.1.9). Catalysed by enoyl-[acyl-carrier protein] reductase I: A0U93_04145; enoyl-[acyl-carrier protein] reductase II: A0U93_02685. Alternatively: Butyryl-[acp] + NADP+ <=> But-2-enoyl-[acyl-carrier protein] + NADPH + H+ (R04430, EC 1.3.1.10). Catalysed by enoyl-[acyl-carrier protein] reductase I: A0U93_04145.
5) Butyryl-[acp] + Malonyl-[acyl-carrier protein] => 3-Oxohexanoyl-[acp]. Butyryl-[acp] + Malonyl-[acyl-carrier protein] <=> 3-Oxohexanoyl-[acp] + CO2 + Acyl-carrier protein (R04952, EC 2.3.1.179, 2.3.1.41). Catalysed by 3-oxoacyl-[acyl-carrier-protein] synthase I: A0U93_00960; 3-oxoacyl-[acyl-carrier-protein] synthase II: A0U93_13735.
6) 3-Oxohexanoyl-[acp] => (3R)-3-Hydroxyhexanoyl-[acyl-carrier protein]. (3R)-3-Hydroxyhexanoyl-[acyl-carrier protein] + NADP+ <=> 3-Oxohexanoyl-[acp] + NADPH + H+ (R04953, EC 1.1.1.100). Catalysed by 3-oxoacyl-[acyl-carrier protein] reductase: A0U93_00275, fabG, A0U93_03565, A0U93_03975, A0U93_09380, A0U93_09555, A0U93_13725.
7) (3R)-3-Hydroxyhexanoyl-[acyl-carrier protein] => trans-Hex-2-enoyl-[acp]. (3R)-3-Hydroxyhexanoyl-[acyl-carrier protein] <=> trans-Hex-2-enoyl-[acp] + H2O (R04954, EC 4.2.1.59). Catalysed by 3-hydroxyacyl-[acyl-carrier-protein] dehydratase: A0U93_10855.
8) trans-Hex-2-enoyl-[acp] => Hexanoyl-[acp]. Hexanoyl-[acp] + NAD+ <=> trans-Hex-2-enoyl-[acp] + NADH + H+ (R04955, EC 1.3.1.9). Catalysed by enoyl-[acyl-carrier protein] reductase I: A0U93_04145; enoyl-[acyl-carrier protein] reductase II: A0U93_02685. Alternatively: Hexanoyl-[acp] + NADP+ <=> trans-Hex-2-enoyl-[acp] + NADPH + H+ (R04956, EC 1.3.1.10). Catalysed by enoyl-[acyl-carrier protein] reductase I: A0U93_04145.
9) Hexanoyl-[acp] + Malonyl-[acyl-carrier protein] => 3-Oxooctanoyl-[acp]. Hexanoyl-[acp] + Malonyl-[acyl-carrier protein] <=> 3-Oxooctanoyl-[acp] + CO2 + Acyl-carrier protein (R04957, EC 2.3.1.179, 2.3.1.41). Catalysed by 3-oxoacyl-[acyl-carrier-protein] synthase I: A0U93_00960; 3-oxoacyl-[acyl-carrier-protein] synthase II: A0U93_13735.
10) 3-Oxooctanoyl-[acp] => (3R)-3-Hydroxyoctanoyl-[acyl-carrier protein]. (3R)-3-Hydroxyoctanoyl-[acyl-carrier protein] + NADP+ <=> 3-Oxooctanoyl-[acp] + NADPH + H+ (R04536, EC 1.1.1.100). Catalysed by 3-oxoacyl-[acyl-carrier protein] reductase: A0U93_00275, fabG, A0U93_03565, A0U93_03975, A0U93_09380, A0U93_09555, A0U93_13725.
11) (3R)-3-Hydroxyoctanoyl-[acyl-carrier protein] => trans-Oct-2-enoyl-[acp]. (3R)-3-Hydroxyoctanoyl-[acyl-carrier protein] <=> trans-Oct-2-enoyl-[acp] + H2O (R04537, EC 4.2.1.59). Catalysed by 3-hydroxyacyl-[acyl-carrier-protein] dehydratase: A0U93_10855.
12) trans-Oct-2-enoyl-[acp] => Octanoyl-[acp]. Octanoyl-[acp] + NAD+ <=> trans-Oct-2-enoyl-[acp] + NADH + H+ (R04958, EC 1.3.1.9). Catalysed by enoyl-[acyl-carrier protein] reductase I: A0U93_04145; enoyl-[acyl-carrier protein] reductase II: A0U93_02685. Alternatively: Octanoyl-[acp] + NADP+ <=> trans-Oct-2-enoyl-[acp] + NADPH + H+ (R04959, EC 1.3.1.10). Catalysed by enoyl-[acyl-carrier protein] reductase I: A0U93_04145.
13) Octanoyl-[acp] + Malonyl-[acyl-carrier protein] => 3-Oxodecanoyl-[acp]. Octanoyl-[acp] + Malonyl-[acyl-carrier protein] <=> 3-Oxodecanoyl-[acp] + CO2 + Acyl-carrier protein (R04960, EC 2.3.1.179, 2.3.1.41). Catalysed by 3-oxoacyl-[acyl-carrier-protein] synthase I: A0U93_00960; 3-oxoacyl-[acyl-carrier-protein] synthase II: A0U93_13735.
14) 3-Oxodecanoyl-[acp] => (3R)-3-Hydroxydecanoyl-[acyl-carrier protein]. (3R)-3-Hydroxydecanoyl-[acyl-carrier protein] + NADP+ <=> 3-Oxodecanoyl-[acp] + NADPH (R04534, EC 1.1.1.100). Catalysed by 3-oxoacyl-[acyl-carrier protein] reductase: A0U93_00275, fabG, A0U93_03565, A0U93_03975, A0U93_09380, A0U93_09555, A0U93_13725.
15) (3R)-3-Hydroxydecanoyl-[acyl-carrier protein] => trans-Dec-2-enoyl-[acp]. (3R)-3-Hydroxydecanoyl-[acyl-carrier protein] <=> trans-Dec-2-enoyl-[acp] + H2O (R04535, EC 4.2.1.59). Catalysed by 3-hydroxyacyl-[acyl-carrier-protein] dehydratase: A0U93_10855.
16) trans-Dec-2-enoyl-[acp] => Decanoyl-[acp]. Decanoyl-[acp] + NAD+ <=> trans-Dec-2-enoyl-[acp] + NADH + H+ (R04961, EC 1.3.1.9). Catalysed by enoyl-[acyl-carrier protein] reductase I: A0U93_04145; enoyl-[acyl-carrier protein] reductase II: A0U93_02685. Alternatively: Decanoyl-[acp] + NADP+ <=> trans-Dec-2-enoyl-[acp] + NADPH + H+ (R04962, EC 1.3.1.10). Catalysed by enoyl-[acyl-carrier protein] reductase I: A0U93_04145.
17) Decanoyl-[acp] + Malonyl-[acyl-carrier protein] => 3-Oxododecanoyl-[acp]. Decanoyl-[acp] + Malonyl-[acyl-carrier protein] <=> 3-Oxododecanoyl-[acp] + CO2 + Acyl-carrier protein (R04963, EC 2.3.1.179, 2.3.1.41). Catalysed by 3-oxoacyl-[acyl-carrier-protein] synthase I: A0U93_00960; 3-oxoacyl-[acyl-carrier-protein] synthase II: A0U93_13735.
18) 3-Oxododecanoyl-[acp] => (3R)-3-Hydroxydodecanoyl-[acyl-carrier protein]. (3R)-3-Hydroxydodecanoyl-[acyl-carrier protein] + NADP+ <=> 3-Oxododecanoyl-[acp] + NADPH + H+ (R04964, EC 1.1.1.100). Catalysed by 3-oxoacyl-[acyl-carrier protein] reductase: A0U93_00275, fabG, A0U93_03565, A0U93_03975, A0U93_09380, A0U93_09555, A0U93_13725.
19) (3R)-3-Hydroxydodecanoyl-[acyl-carrier protein] => trans-Dodec-2-enoyl-[acp]. (3R)-3-Hydroxydodecanoyl-[acyl-carrier protein] <=> trans-Dodec-2-enoyl-[acp] + H2O (R04965, EC 4.2.1.59). Catalysed by 3-hydroxyacyl-[acyl-carrier-protein] dehydratase: A0U93_10855.
20) trans-Dodec-2-enoyl-[acp] => Dodecanoyl-[acyl-carrier protein]. Dodecanoyl-[acyl-carrier protein] + NAD+ <=> trans-Dodec-2-enoyl-[acp] + NADH + H+ (R04724, EC 1.3.1.9). Catalysed by enoyl-[acyl-carrier protein] reductase I: A0U93_04145; enoyl-[acyl-carrier protein] reductase II: A0U93_02685. Alternatively: Dodecanoyl-[acyl-carrier protein] + NADP+ <=> trans-Dodec-2-enoyl-[acp] + NADPH + H+ (R04725, EC 1.3.1.10). Catalysed by enoyl-[acyl-carrier protein] reductase I: A0U93_04145.
21) Dodecanoyl-[acyl-carrier protein] + Malonyl-[acyl-carrier protein] => 3-Oxotetradecanoyl-[acp]. Dodecanoyl-[acyl-carrier protein] + Malonyl-[acyl-carrier protein] <=> 3-Oxotetradecanoyl-[acp] + CO2 + Acyl-carrier protein (R04726, EC 2.3.1.179, 2.3.1.41). Catalysed by 3-oxoacyl-[acyl-carrier-protein] synthase I: A0U93_00960; 3-oxoacyl-[acyl-carrier-protein] synthase II: A0U93_13735.
22) 3-Oxotetradecanoyl-[acp] => (3R)-3-Hydroxytetradecanoyl-[acyl-carrier protein]. (3R)-3-Hydroxytetradecanoyl-[acyl-carrier protein] + NADP+ <=> 3-Oxotetradecanoyl-[acp] + NADPH + H+ (R04566, EC 1.1.1.100). Catalysed by 3-oxoacyl-[acyl-carrier protein] reductase: A0U93_00275, fabG, A0U93_03565, A0U93_03975, A0U93_09380, A0U93_09555, A0U93_13725.
23) (3R)-3-Hydroxytetradecanoyl-[acyl-carrier protein] => trans-Tetradec-2-enoyl-[acp]. (3R)-3-Hydroxytetradecanoyl-[acyl-carrier protein] <=> trans-Tetradec-2-enoyl-[acp] + H2O (R04568, EC 4.2.1.59). Catalysed by 3-hydroxyacyl-[acyl-carrier-protein] dehydratase: A0U93_10855.
24) trans-Tetradec-2-enoyl-[acp] => Tetradecanoyl-[acp]. Tetradecanoyl-[acp] + NAD+ <=> trans-Tetradec-2-enoyl-[acp] + NADH + H+ (R04966, EC 1.3.1.9). Catalysed by enoyl-[acyl-carrier protein] reductase I: A0U93_04145; enoyl-[acyl-carrier protein] reductase II: A0U93_02685. Alternatively: Tetradecanoyl-[acp] + NADP+ <=> trans-Tetradec-2-enoyl-[acp] + NADPH + H+ (R04967, EC 1.3.1.10). Catalysed by enoyl-[acyl-carrier protein] reductase I: A0U93_04145.
25) Tetradecanoyl-[acp] + Malonyl-[acyl-carrier protein] => 3-Oxohexadecanoyl-[acp]. Tetradecanoyl-[acp] + Malonyl-[acyl-carrier protein] <=> 3-Oxohexadecanoyl-[acp] + CO2 + Acyl-carrier protein (R04968, EC 2.3.1.179, 2.3.1.41). Catalysed by 3-oxoacyl-[acyl-carrier-protein] synthase I: A0U93_00960; 3-oxoacyl-[acyl-carrier-protein] synthase II: A0U93_13735.
26) 3-Oxohexadecanoyl-[acp] => (3R)-3-Hydroxypalmitoyl-[acyl-carrier protein]. (3R)-3-Hydroxypalmitoyl-[acyl-carrier protein] + NADP+ <=> 3-Oxohexadecanoyl-[acp] + NADPH + H+ (R04543, EC 1.1.1.100). Catalysed by 3-oxoacyl-[acyl-carrier protein] reductase: A0U93_00275, fabG, A0U93_03565, A0U93_03975, A0U93_09380, A0U93_09555, A0U93_13725.
27) (3R)-3-Hydroxypalmitoyl-[acyl-carrier protein] => trans-Hexadec-2-enoyl-[acp]. (3R)-3-Hydroxypalmitoyl-[acyl-carrier protein] <=> trans-Hexadec-2-enoyl-[acp] + H2O (R04544, EC 4.2.1.59). Catalysed by 3-hydroxyacyl-[acyl-carrier-protein] dehydratase: A0U93_10855.
28) trans-Hexadec-2-enoyl-[acp] => Hexadecanoyl-[acp]. Hexadecanoyl-[acp] + NAD+ <=> trans-Hexadec-2-enoyl-[acp] + NADH + H+ (R04969, EC 1.3.1.9). Catalysed by enoyl-[acyl-carrier protein] reductase I: A0U93_04145; enoyl-[acyl-carrier protein] reductase II: A0U93_02685. Alternatively: Hexadecanoyl-[acp] + NADP+ <=> trans-Hexadec-2-enoyl-[acp] + NADPH + H+ (R04970, EC 1.3.1.10). Catalysed by enoyl-[acyl-carrier protein] reductase I: A0U93_04145.

[Reaction sequence 2 (genes listed for only part of it)]
1) Acetyl-CoA => Malonyl-CoA. ATP + Acetyl-CoA + HCO3- <=> ADP + Orthophosphate + Malonyl-CoA (R00742, EC 6.4.1.2). Catalysed by acetyl-CoA carboxylase, biotin carboxylase subunit: A0U93_14690; acetyl-CoA carboxylase carboxyl transferase subunit alpha: A0U93_10720; acetyl-CoA carboxylase carboxyl transferase subunit beta: A0U93_08650; acetyl-CoA carboxylase biotin carboxyl carrier protein: A0U93_14685.
2) Malonyl-CoA => Malonyl-[acyl-carrier protein]. Malonyl-CoA + Acyl-carrier protein <=> CoA + Malonyl-[acyl-carrier protein] (R01626, EC 2.3.1.39). Catalysed by [acyl-carrier-protein] S-malonyltransferase: A0U93_13720.
3) From the substrate of step 1: Acetyl-CoA => Acetyl-[acyl-carrier protein]. Reaction R01624. No gene is listed for this step.
4) Acetyl-[acyl-carrier protein] + Malonyl-[acyl-carrier protein] => Acetoacetyl-[acp]. Reaction R04355 (A0U93_00960, A0U93_13735), as in step 1 of reaction sequence 1.
Alternative to steps 3-4: Acetyl-CoA + Malonyl-[acyl-carrier protein] => Acetoacetyl-[acp]. Acetyl-CoA + Malonyl-[acyl-carrier protein] <=> Acetoacetyl-[acp] + CoA + CO2 (R10707, EC 2.3.1.180). Catalysed by 3-oxoacyl-[acyl-carrier-protein] synthase III: A0U93_04280.

[Further reactions]
Hexadecanoyl-[acp] => 3-Oxostearoyl-[acp]. Hexadecanoyl-[acp] + Malonyl-[acyl-carrier protein] <=> 3-Oxostearoyl-[acp] + Acyl-carrier protein + CO2 (R07762, EC 2.3.1.179, 2.3.1.41). Catalysed by 3-oxoacyl-[acyl-carrier-protein] synthase I: A0U93_00960; 3-oxoacyl-[acyl-carrier-protein] synthase II: A0U93_13735.
3-Oxostearoyl-[acp] => (3R)-3-Hydroxyoctadecanoyl-[acyl-carrier protein]. 3-Oxostearoyl-[acp] + NADPH + H+ <=> (3R)-3-Hydroxyoctadecanoyl-[acyl-carrier protein] + NADP+ (R07763, EC 1.1.1.100). Catalysed by 3-oxoacyl-[acyl-carrier protein] reductase: A0U93_00275, fabG, A0U93_03565, A0U93_03975, A0U93_09380, A0U93_09555, A0U93_13725.
(3R)-3-Hydroxyoctadecanoyl-[acyl-carrier protein] => (2E)-Octadecenoyl-[acp]. (3R)-3-Hydroxyoctadecanoyl-[acyl-carrier protein] <=> (2E)-Octadecenoyl-[acp] + H2O (R07764, EC 2.3.1.-, 4.2.1.-). Catalysed by 3-hydroxyacyl-[acyl-carrier-protein] dehydratase: A0U93_10855.
(2E)-Octadecenoyl-[acp] => Octadecanoyl-[acyl-carrier protein]. (2E)-Octadecenoyl-[acp] + NADH + H+ <=> Octadecanoyl-[acyl-carrier protein] + NAD+ (R07765, EC 1.3.1.9). Catalysed by enoyl-[acyl-carrier protein] reductase I: A0U93_04145; enoyl-[acyl-carrier protein] reductase II: A0U93_02685.

This pathway is Fatty acid metabolism - Neoasaia chiangmaiensis.
KEGG pathway nch01212
Class: Pathway map

[Modules complete in this genome]
Fatty acid biosynthesis, initiation (M00082)
Fatty acid biosynthesis, elongation (M00083)

[Related pathways]
Citrate cycle (TCA cycle)
